One subsystem of AGORA2 Campylobacter concisus 13826, a genome-scale metabolic model of Campylobacter concisus 13826, version 2.01: 11 reactions and 9 genes.

- D-ribulose 5-phosphate(2-) => 3,4-dihydroxy-2-butanone 4-phosphate + Formate + H+ in the cytosol. 3,4-Dihydroxy-2-butanone-4-phosphate synthase (EC 4.1.99.12), encoded by 360104.9.1155_6.peg.
- 4-(1-D-Ribitylamino)-5-aminouracil + 3,4-dihydroxy-2-butanone 4-phosphate => 6,7-Dimethyl-8-(1-D-ribityl)lumazine + 2 H2O + phosphate in the cytosol. riboflavin synthase (EC 2.5.1.9), encoded by 360104.9.357_8.peg.
- 2 6,7-Dimethyl-8-(1-D-ribityl)lumazine => 4-(1-D-Ribitylamino)-5-aminouracil + Riboflavin in the cytosol. riboflavin synthase (EC 2.5.1.9), encoded by 360104.9.1600_10.peg.
- ATP + Riboflavin => ADP + FMN + H+ in the cytosol. Riboflavin Kinase (EC 2.7.1.26), encoded by 360104.9.1339_17_19.peg.
- ATP + FMN + H+ => FAD + Diphosphate in the cytosol. FMN Adenylyltransferase (EC 2.7.7.2), encoded by 360104.9.1339_17_19.peg.
- 2,5-Diamino-6-(ribosylamino)-4-(3H)-pyrimidinone 5-phosphate + H2O + H+ => 5-Amino-6-(5-phosphoribosylamino)uracil + Ammonium in the cytosol. diaminohydroxyphosphoribosylaminopryrimidine deaminase (25drapp) (EC 3.5.4.26), encoded by 360104.9.511_2_5.peg.
- 5-Amino-6-(5-phosphoribosylamino)uracil + H+ + NADPH => 5-Amino-6-(5-phosphoribitylamino)uracil + NADP+ in the cytosol. 5-amino-6-(5-phosphoribosylamino)uracil reductase (EC 1.1.1.193), encoded by 360104.9.511_2_5.peg.
- 5-Amino-6-(5-phosphoribitylamino)uracil + H2O => 4-(1-D-Ribitylamino)-5-aminouracil + phosphate in the cytosol. pyrimidine phosphatase (EC 3.1.3.-), no gene assigned.
- GTP + 3 H2O => 2,5-Diamino-6-hydroxy-4-(5-phosphoribosylamino)-pyrimidine + Formate + 2 H+ + Diphosphate in the cytosol. GTP cyclohydrolase II (EC 3.5.4.25), encoded by 360104.9."1155_6.peg or 360104.9.677".peg.
- 2,5-Diamino-6-hydroxy-4-(5-phosphoribosylamino)-pyrimidine + H2O + H+ => 5-Amino-6-(5-phosphoribosylamino)uracil + Ammonium in the cytosol. diaminohydroxyphosphoribosylaminopyrimidine deaminase (EC 3.5.4.26), encoded by 6666666.58931.peg.527 and 6666666.58931.peg.527.
- ATP + GTP => AMP + Guanosine 3-diphosphate 5-triphosphate + H+ in the cytosol. GTP diphosphokinase (EC 2.7.6.5), encoded by 6666666.58931.peg.1569.

Genes: 360104.9.511_2_5.peg, 360104.9.1155_6.peg, 6666666.58931.peg.527, 360104.9.1339_17_19.peg, 360104.9."1155_6.peg, 360104.9.677".peg, 6666666.58931.peg.1569, 360104.9.357_8.peg, 360104.9.1600_10.peg

Subsystem: Vitamin B2 metabolism